Murein Recycling in an organism or community that the file does not name
Subsystem of GCF_039832195.1 (pascalaldo/bigg_models_data), a genome-scale metabolic model of an organism or community that the file does not name. It holds 16 reactions and 11 genes.
The model file names no subsystems; reactions are grouped by the subsystem or pathway that their identifiers have in BiGG, VMH, KEGG or MetaCyc, so a group may be only a fragment of its pathway.

1. N-acetylglucosamine kinase, EC 2.7.1.59
   N-Acetyl-D-glucosamine + ATP → N-Acetyl-D-glucosamine 6-phosphate + ADP + H+  (cytosol)
   Genes: CLOINNGCF_039832195_13955

2. D-alanine-D-alanine dipeptidase, EC 3.4.13.22
   D-Alanyl-D-alanine + H2O → 2 D-Alanine  (cytosol)
   Genes: CLOINNGCF_039832195_12640

3. L-alanyl-gamma-L-glutamate peptidase, EC 3.4.13.18
   L-alanine-L-glutamate + H2O → L-Alanine + L-Glutamate  (cytosol)
   Genes: CLOINNGCF_039832195_12655

4. Murein D,D-endopeptidase (murein5px4p) (periplasm)
   H2O + Two disacharide linked murein units, pentapeptide crosslinked tetrapeptide (A2pm->D-ala) (middle of chain) → Two linked disacharide pentapeptide and tetrapeptide murein units (uncrosslinked, middle of chain)  (periplasm)
   Genes: CLOINNGCF_039832195_05930 or CLOINNGCF_039832195_20890

5. Murein D,D-endopeptidase (murein4px4px4p) (periplasm)
   H2O + Three disacharide linked murein units (tetrapeptide crosslinked tetrapeptide (A2pm->D-ala) & tetrapeptide corsslinked tetrapeptide (A2pm->D-ala)) (middle of chain) → Three disacharide linked murein units (tetrapeptide crosslinked tetrapeptide (A2pm->D-ala), one uncrosslinked tetrapaptide) (middle of chain)  (periplasm)
   Genes: CLOINNGCF_039832195_05930 or CLOINNGCF_039832195_20890

6. Murein lytic transglycosylase (murein4px4p4p) (periplasm)
   Three disacharide linked murein units (tetrapeptide crosslinked tetrapeptide (A2pm->D-ala), one uncrosslinked tetrapaptide) (middle of chain) → N-Acetyl-D-glucosamine(anhydrous)N-Acetylmuramyl-tetrapeptide + Two disacharide linked murein units, tetrapeptide corsslinked tetrapeptide (A2pm->D-ala) (middle of chain)  (periplasm)

7. N-Acetyl-D-glucosamine(anhydrous)N-Acetylmuramyl-tetrapeptide amidase (periplasm)
   N-Acetyl-D-glucosamine(anhydrous)N-Acetylmuramyl-tetrapeptide + H2O → L-alanine-D-glutamate-meso-2,6-diaminoheptanedioate-D-alanine + N-Acetyl-D-glucosamine(anhydrous)N-Acetylmuramic acid  (periplasm)
   Genes: CLOINNGCF_039832195_11475

8. Tetrapeptide (LalaDgluMdapDala) transport via ABC system (periplasm)
   L-alanine-D-glutamate-meso-2,6-diaminoheptanedioate-D-alanine [periplasm] + ATP [cytosol] + H2O [cytosol] → L-alanine-D-glutamate-meso-2,6-diaminoheptanedioate-D-alanine [cytosol] + ADP [cytosol] + H+ [cytosol] + Phosphate [cytosol]
   Genes: CLOINNGCF_039832195_13770 or (CLOINNGCF_039832195_02795 and CLOINNGCF_039832195_02805 and CLOINNGCF_039832195_02810) or (CLOINNGCF_039832195_02795 and CLOINNGCF_039832195_02805 and CLOINNGCF_039832195_02810 and CLOINNGCF_039832195_04595)

9. Tetrapeptide L,D-carboxypeptidase
   L-alanine-D-glutamate-meso-2,6-diaminoheptanedioate-D-alanine + H2O → L-alanine-D-glutamate-meso-2,6-diaminoheptanedioate + D-Alanine  (cytosol)

10. UDP-N-acetylmuramate:L-alanyl-gamma-D-glutamyl-meso-diaminopimelate ligase
   L-alanine-D-glutamate-meso-2,6-diaminoheptanedioate + ATP + UDP-N-acetylmuramate → ADP + H+ + Phosphate + UDP-N-acetylmuramoyl-L-alanyl-D-gamma-glutamyl-meso-2,6-diaminopimelate  (cytosol)

11. Murein D,D-endopeptidase (murein4px4p) (periplasm)
   H2O + Two disacharide linked murein units, tetrapeptide corsslinked tetrapeptide (A2pm->D-ala) (middle of chain) → Two linked disacharide tetrapeptide murein units (uncrosslinked, middle of chain)  (periplasm)
   Genes: CLOINNGCF_039832195_05930 or CLOINNGCF_039832195_20890

12. Murein lytic transglycosylase (murein4p4p) (periplasm)
   Two linked disacharide tetrapeptide murein units (uncrosslinked, middle of chain) → 2 N-Acetyl-D-glucosamine(anhydrous)N-Acetylmuramyl-tetrapeptide  (periplasm)

13. Murein L,D-endopeptidase (murein5px3p) (periplasm)
   H2O + Two disacharide linked murein units, pentapeptide corsslinked tripeptide (A2pm->A2pm) (middle of chain) → Two linked disacharide pentapeptide and tripeptide murein units (uncrosslinked, middle of chain)  (periplasm)

14. Murein lytic transglycosylase (murein4p3p) (periplasm)
   Two linked disacharide tetrapeptide and tripeptide murein units (uncrosslinked, middle of chain) → N-Acetyl-D-glucosamine(anhydrous)N-Acetylmuramyl-tripeptide + N-Acetyl-D-glucosamine(anhydrous)N-Acetylmuramyl-tetrapeptide  (periplasm)

15. N-Acetyl-D-glucosamine(anhydrous)N-Acetylmuramyl-tripeptide amidase (periplasm)
   N-Acetyl-D-glucosamine(anhydrous)N-Acetylmuramyl-tripeptide + H2O → L-alanine-D-glutamate-meso-2,6-diaminoheptanedioate + N-Acetyl-D-glucosamine(anhydrous)N-Acetylmuramic acid  (periplasm)
   Genes: CLOINNGCF_039832195_11475

16. Tripeptide (LalaDgluMdap) transport via ABC system (periplasm)
   L-alanine-D-glutamate-meso-2,6-diaminoheptanedioate [periplasm] + ATP [cytosol] + H2O [cytosol] → L-alanine-D-glutamate-meso-2,6-diaminoheptanedioate [cytosol] + ADP [cytosol] + H+ [cytosol] + Phosphate [cytosol]
   Genes: CLOINNGCF_039832195_13770 or (CLOINNGCF_039832195_02795 and CLOINNGCF_039832195_02805 and CLOINNGCF_039832195_02810) or (CLOINNGCF_039832195_02795 and CLOINNGCF_039832195_02805 and CLOINNGCF_039832195_02810 and CLOINNGCF_039832195_04595)

Genes: CLOINNGCF_039832195_13770, CLOINNGCF_039832195_02795, CLOINNGCF_039832195_02805, CLOINNGCF_039832195_02810, CLOINNGCF_039832195_04595, CLOINNGCF_039832195_13955, CLOINNGCF_039832195_11475, CLOINNGCF_039832195_12640, CLOINNGCF_039832195_12655, CLOINNGCF_039832195_05930, CLOINNGCF_039832195_20890